SRR9220462.asm1 (Gibbons-Lab/2021_microbiome_course_data): Glycolysis / Gluconeogenesis
Organism: an organism or community that the file does not name
32 reactions and 50 genes.
The model file names no subsystems; reactions are grouped by the subsystem or pathway that their identifiers have in BiGG, VMH, KEGG or MetaCyc, so a group may be only a fragment of its pathway.

- H2O + Salicin 6-phosphate ⇌ 2-(Hydroxymethyl)phenol + D-Glucose 6-phosphate in the cytosol. 6-phospho-beta-glucosidase (EC 3.2.1.86), encoded by k141_35_20.
- D-Glucose 6-phosphate + H2O → D-Glucose + Phosphate in the cytosol. Glucose-6-phosphate phosphatase (EC 3.1.3.58, 3.1.3.9), encoded by k141_165_24 or k141_165_25 or k141_226_23.
- D-Glucose (glc__bD_c) ⇌ D-Glucose (glc__D_c) in the cytosol. Aldose 1-epimerase (glucose), encoded by k141_133_13.
- Alpha D-glucose ⇌ D-Glucose in the cytosol. GalMr_2, encoded by k141_183_17.
- ATP + D-Glucose → ADP + D-Glucose 6-phosphate + H+ in the cytosol. Hexokinase (D-glucose:ATP) (EC 2.7.1.1, 2.7.1.2), encoded by k141_226_23 or k141_47_10.
- D-Glucose 6-phosphate ⇌ D-Fructose 6-phosphate in the cytosol. Glucose-6-phosphate isomerase (EC 5.3.1.9), encoded by k141_224_12.
- D-Fructose 6-phosphate ⇌ Dihydroxyacetone + Glyceraldehyde 3-phosphate in the cytosol. Fructose 6-phosphate aldolase (EC 4.1.2), encoded by k141_53_4.
- D-Fructose 1,6-bisphosphate ⇌ Dihydroxyacetone phosphate + Glyceraldehyde 3-phosphate in the cytosol. Fructose-bisphosphate aldolase (EC 4.1.2.13), encoded by k141_114_29 or k141_17_3.
- Dihydroxyacetone phosphate ⇌ Glyceraldehyde 3-phosphate in the cytosol. Triose-phosphate isomerase (EC 5.3.1.1), encoded by k141_100_3 or k141_323_135 or k141_323_136.
- Glyceraldehyde 3-phosphate + NAD+ + Phosphate ⇌ 3-Phospho-D-glyceroyl phosphate + H+ + NADH in the cytosol. Glyceraldehyde-3-phosphate dehydrogenase (EC 1.2.1.12, 1.2.1.59), encoded by k141_323_134.
- 3-Phospho-D-glyceroyl phosphate + H+ + NADPH → Glyceraldehyde 3-phosphate + NADP+ + Phosphate in the cytosol. Glyceraldehyde-3-phosphate dehydrogenase (NAD(P)+) (phosphorylating) (EC 1.2.1.13, 1.2.1.59), encoded by k141_323_134.
- 3-Phospho-D-glycerate + ATP ⇌ 3-Phospho-D-glyceroyl phosphate + ADP in the cytosol. Phosphoglycerate kinase (EC 2.7.2.3), encoded by k141_323_135.
- Beta D glucose 6 phosphate ⇌ D-Fructose 6-phosphate in the cytosol. Glucose 6 phosphate isomerase (EC 5.3.1.9), encoded by k141_224_12.
- ATP + D-Fructose 6-phosphate → ADP + D-Fructose 1,6-bisphosphate + H+ in the cytosol. Phosphofructokinase (EC 2.7.1.11), encoded by k141_148_22 or k141_183_18 or k141_198_11 or k141_211_53 or k141_271_13 or (k141_148_22 and k141_198_11) or (k141_183_18 and k141_198_11).
- D-Fructose 1,6-bisphosphate + H2O → D-Fructose 6-phosphate + Phosphate in the cytosol. Fructose-bisphosphatase (EC 3.1.3.11), encoded by k141_151_21 or k141_255_25 or k141_258_5.
- Alpha-D-glucose 6 phosphate ⇌ D-Fructose 6-phosphate in the cytosol. Glucose-6-phosphateisomerase,glycosome, encoded by k141_224_12.
- D-Fructose 1,6-bisphosphate + H+ + Phosphate → D-Fructose 6-phosphate + Diphosphate in the cytosol. Phosphofructokinase (ppi-dependent (EC 2.7.1.90), encoded by k141_271_13.
- Ethanol + NADP+ ⇌ Acetaldehyde + H+ + NADPH in the cytosol. Alcohol dehydrogenase (ethanol, NADP) (EC 1.1.1.1, 1.1.1.184, 1.1.1.2, 1.1.1.21, 1.1.1.71), encoded by k141_253_6 or k141_363_66.
- D-Glycerate 2-phosphate ⇌ H2O + Phosphoenolpyruvate in the cytosol. Enolase (EC 4.2.1.11), encoded by k141_178_2 or k141_285_3 or k141_57_10.
- ADP + H+ + Phosphoenolpyruvate → ATP + Pyruvate in the cytosol. Pyruvate kinase (EC 2.7.1.40), encoded by k141_172_6 or k141_323_32.
- L-Lactate + NAD+ ⇌ H+ + NADH + Pyruvate in the cytosol. L-lactate dehydrogenase (EC 1.1.1.27), encoded by k141_383_10.
- CoA + NAD+ + Pyruvate → Acetyl-CoA + CO2 + NADH in the cytosol. Pyruvate dehydrogenase (EC 1.2.1.51, 1.2.4.1, 1.8.1.4, 2.3.1.12), encoded by k141_233_16 or k141_233_22 or k141_305_1 or k141_39_42.
- CoA + 2 Oxidized ferredoxin + Pyruvate → Acetyl-CoA + CO2 + 2 Reduced ferredoxin + H+ in the cytosol. Pyruvate-ferredoxin oxidoreductase (EC 1.2.7.1, 1.2.7.11), encoded by k141_102_19.
- ATP + H2O + Pyruvate → AMP + 2 H+ + Phosphoenolpyruvate + Phosphate in the cytosol. Phosphoenolpyruvate synthase (EC 2.7.9.2), encoded by k141_183_19 or k141_226_35 or k141_344_17.
- D-Glucose 1-phosphate + H2O → D-Glucose + Phosphate in the cytosol. Glucose-1-phosphatase (EC 3.1.3.10), encoded by k141_165_25 or k141_255_25.
- ATP + D-Glucose 1-phosphate + H+ → ADPglucose + Diphosphate in the cytosol. Glucose-1-phosphate adenylyltransferase (EC 2.7.7.27), encoded by k141_100_35 or k141_211_45 or k141_211_46 or (k141_100_34 and k141_211_45).
- ATP + Alpha D-glucose → ADP + Alpha-D-glucose 6 phosphate + H+ in the cytosol. Glucokinase/hexokinase (glc-A), encoded by k141_47_10.
- D-Glucose 1-phosphate ⇌ Alpha-D-glucose 6 phosphate in the cytosol. Phosphoglucomutase (EC 5.4.2.2, 5.4.2.5), encoded by k141_355_7.
- GTP + Oxaloacetate → CO2 + GDP + Phosphoenolpyruvate in the cytosol. Phosphoenolpyruvate carboxykinase (GTP) (EC 4.1.1.32), encoded by k141_323_172.
- D-Glycerate 2-phosphate ⇌ 3-Phospho-D-glycerate in the cytosol. Phosphoglycerate mutase (EC 5.4.2.1, 5.4.2.11, 5.4.2.12), encoded by k141_102_11 or k141_323_143 or k141_363_81.
- Glycogen C6H10O5 → Branching glycogen in the cytosol. 1,4-alpha-glucan branching enzyme (glycogen -> bglycogen) (EC 2.4.1.18), encoded by k141_255_18.
- Branching glycogen → Glycogen C6H10O5 in the cytosol. Glycogen debranching enzyme (bglycogen -> glycogen) (EC 2.4.1.18), encoded by k141_306_17.

Genes: k141_35_20, k141_253_6, k141_363_66, k141_178_2, k141_285_3, k141_57_10, k141_53_4, k141_114_29, k141_17_3, k141_151_21, k141_255_25, k141_258_5, k141_165_25, k141_224_12, k141_165_24, k141_226_23, k141_133_13, k141_323_134, k141_255_18, k141_306_17, k141_100_35, k141_211_45, k141_211_46, k141_100_34, k141_47_10, k141_183_17, k141_383_10, k141_233_16, k141_233_22, k141_305_1, k141_39_42, k141_323_172, k141_148_22, k141_183_18, k141_198_11, k141_211_53, k141_271_13, k141_355_7, k141_323_135, k141_102_11, k141_323_143, k141_363_81, k141_102_19, k141_183_19, k141_226_35, k141_344_17, k141_172_6, k141_323_32, k141_100_3, k141_323_136